Pyruvate metabolism in Pseudomonas putida KT2440
Subsystem of Pseudomonas putida KT2440_GCF_000007565.2.seed (wupeng1998/PEAR), a genome-scale metabolic model of Pseudomonas putida KT2440. It holds 11 reactions and 15 genes.
The model file names no subsystems; reactions are grouped by the subsystem or pathway that their identifiers have in BiGG, VMH, KEGG or MetaCyc, so a group may be only a fragment of its pathway.

reaction | equation | compartment | EC | gene rule | PMID
(R)-Lactaldehyde:NAD+ oxidoreductase | NAD + D-Lactaldehyde <-> NADH + H+ + 2-Oxopropanal | cytosol | 1.1.1.21, 1.1.1.78, 1.1.1.79 | WP_010952758.1 or WP_010952394.1 or WP_010952394.1 | -
(R)-S-Lactoylglutathione methylglyoxal-lyase (isomerizing) | (R)-S-Lactoylglutathione <-> GSH + 2-Oxopropanal | cytosol | 4.4.1.5 | WP_010954597.1 | -
(S)-lactaldehyde:NAD+ oxidoreductase | H2O + NAD + L-Lactaldehyde <-> NADH + 2 H+ + L-Lactate | cytosol | 1.2.1.-, 1.2.1.21, 1.2.1.22 | WP_010953610.1 or WP_003253547.1 | -
(S)-Lactate:ferricytochrome-c 2-oxidoreductase | 2 Cytochrome c3+ + L-Lactate <-> Pyruvate + 2 H+ + 2 Cytochrome c2+ | cytosol | 1.1.2.3 | WP_003249907.1 | -
ATP:pyruvate,water phosphotransferase | H2O + ATP + Pyruvate -> Phosphate + AMP + Phosphoenolpyruvate + 3 H+ | cytosol | 2.7.9.2 | WP_003248638.1 | -
phosphate:oxaloacetate carboxy-lyase (adding phosphate;phosphoenolpyruvate-forming) | Phosphate + Oxaloacetate + H+ <-> H2O + CO2 + Phosphoenolpyruvate | cytosol | 4.1.1.31 | WP_010952597.1 | -
(R)-Lactate:NAD+ oxidoreductase | NAD + D-Lactate <-> NADH + Pyruvate + H+ | cytosol | 1.1.1.28 | WP_049588155.1 | -
(R)-S-Lactoylglutathione hydrolase | H2O + (R)-S-Lactoylglutathione -> GSH + H+ + D-Lactate | cytosol | 3.1.2.6 | WP_010954914.1 | -
acetyl-CoA:glyoxylate C-acetyltransferase (thioester-hydrolysing, carboxymethyl-forming) | H2O + Acetyl-CoA + Glyoxalate -> CoA + H+ + L-Malate | cytosol | 2.3.3.9, 4.1.3.2 | WP_010951708.1 | -
(S)-Malate:(acceptor) oxidoreductase | FAD + H+ + L-Malate <-> Oxaloacetate + FADH2 | cytosol | 1.1.5.4 | WP_010951993.1 or WP_010952387.1 or WP_010953827.1 | -
(S)-Malate:NADP+ oxidoreductase(oxaloacetate-decarboxylating) | NADP + L-Malate -> NADPH + CO2 + Pyruvate | cytosol | 1.1.1.40 | WP_004575488.1 | -